Porphyrin and chlorophyll metabolism in Comamonas terrae
Subsystem of 673548.0 (lanl/friendlyNets), a genome-scale metabolic model of Comamonas terrae. It holds 40 reactions and 36 genes.
The model file names no subsystems; reactions are grouped by the subsystem or pathway that their identifiers have in BiGG, VMH, KEGG or MetaCyc, so a group may be only a fragment of its pathway.

1. Uroporphyrinogen I carboxy-lyase (rxn03384_c0), EC 4.1.1.37
   UroporphyrinogenI + 4 H+ -> CoproporphyrinogenI + 4 CO2  (cytosol)
   Genes: hemE [WP_066480048.1]

2. S-Adenosyl-L-methionine:precorrin-4 C20-methyltransferase (rxn02775_c0), EC 2.1.1.130
   Precorrin 2 + S-Adenosyl-L-methionine <-> Precorrin 3A + S-Adenosyl-homocysteine + H+  (cytosol)
   Genes: cobI [WP_066479610.1]

3. Precorrin 5 <=> Precorrin 6X (rxn03534_c0), EC 2.1.1.152
   S-Adenosyl-L-methionine + Precorrin 5 + H2O <-> S-Adenosyl-homocysteine + Acetate + Precorrin 6A + 2 H+  (cytosol)
   Genes: cobF [WP_066479655.1]

4. S-adenosyl-L-methionine:precorrin-4 C11 methyltransferase (rxn03514_c0), EC 2.1.1.133
   Precorrin 4 + S-Adenosyl-L-methionine <-> S-Adenosyl-homocysteine + H+ + Precorrin 5  (cytosol)
   Genes: cobM [WP_066479640.1]

5. S-Adenosyl-L-methionine:precorrin-3B C17-methyltransferase (rxn03513_c0), EC 2.1.1.131
   Precorrin 3B + S-Adenosyl-L-methionine <-> S-Adenosyl-homocysteine + 2 H+ + Precorrin 4  (cytosol)
   Genes: cobJ [WP_066479619.1]

6. precorrin-6Y:NADP+ oxidoreductase (rxn03492_c0), EC 1.3.1.54
   NADP + Precorrin 6B <-> NADPH + H+ + Precorrin 6A  (cytosol)
   Genes: Cte04_RS14940 [WP_066479627.1]

7. precorrin-3A,NADH:oxygen oxidoreductase (20-hydroxylating) (rxn03532_c0), EC 1.14.13.83
   NADH + O2 + 2 H+ + Precorrin 3A -> H2O + NAD + Precorrin 3B  (cytosol)
   Genes: Cte04_RS14920 [WP_245633396.1]

8. ATP:cob(I)yrinic acid-a,c-diamide Cobeta-adenosyltransferase (rxn03535_c0), EC 2.5.1.17
   Cob(I)yrinate diamide + ATP + H+ -> Triphosphate + Adenosyl cobyrinate diamide  (cytosol)
   Genes: cobO [WP_066470485.1] or Cte04_RS07255 [WP_066474573.1]

9. adenosylcobyric acid synthase (glutamine-hydrolysing) (rxn03540_c0), EC 6.3.5.10
   4 H2O + 4 ATP + 4 L-Glutamine + Adenosyl cobyrinate diamide -> 4 ADP + 4 Phosphate + 4 L-Glutamate + 4 H+ + Adenosylcobyric acid  (cytosol)
   Genes: Cte04_RS01335 [WP_174522880.1]

10. L-Glutamate:tRNA(Glu) ligase (AMP-forming) (rxn06937_c0), EC 6.1.1.17, 6.1.1.24
   tRNA-Glu + ATP + L-Glutamate -> L-Glutamyl-tRNA-Glu + PPi + AMP + H+  (cytosol)
   Genes: gltX [WP_066480538.1]

11. L-glutamate-semialdehyde: NADP+ oxidoreductase(L-glutamyl-tRNA(Glu)-forming) (rxn06591_c0), EC 1.2.1.70
   NADPH + H+ + L-Glutamyl-tRNA-Glu <-> NADP + L-Glutamate1-semialdehyde + tRNA-Glu  (cytosol)
   Genes: hemA [WP_066473325.1]

12. (S)-4-Amino-5-oxopentanoate 4,5-aminomutase (rxn01629_c0), EC 5.4.3.8
   5-Aminolevulinate <-> L-Glutamate1-semialdehyde  (cytosol)
   Genes: hemL [WP_066477494.1]

13. adenosylcobyric acid:(R)-1-aminopropan-2-yl phosphate ligase (rxn04384_c0), EC 6.3.1.10
   (R)-1-Aminopropan-2-yl phosphate + Adenosylcobyric acid + ATP -> Adenosyl cobinamide phosphate + ADP + Phosphate + H+  (cytosol)
   Genes: cbiB [WP_066470478.1]

14. Adenosyl cobinamide phosphate guanyltransferase (rxn03537_c0), EC 2.7.7.62
   GTP + Adenosyl cobinamide phosphate -> Adenosylcobinamide-GDP + PPi + H+  (cytosol)
   Genes: WP_066470488.1

15. Adenosylcobalamin 5'-phosphate synthase (rxn03538_c0), EC 2.7.8.26
   alpha-Ribazole + Adenosylcobinamide-GDP <-> Calomide + H+ + GMP  (cytosol)
   Genes: cobS [WP_066473758.1]

16. adenosylcobyric acid:(R)-1-aminopropan-2-ol ligase (ADP-forming) (rxn05054_c0), EC 6.3.1.10
   1-Aminopropan-2-ol + ATP + Adenosylcobyric acid -> ADP + Phosphate + H+ + Adenosyl cobinamide  (cytosol)
   Genes: cbiB [WP_066470478.1]

17. Adenosyl cobinamide kinase (rxn03536_c0), EC 2.7.1.156
   Adenosyl cobinamide + ATP -> ADP + H+ + Adenosyl cobinamide phosphate  (cytosol)
   Genes: WP_066470488.1

18. rxn04413 (rxn04413_c0), EC 2.7.1.156
   GTP + Adenosyl cobinamide -> GDP + H+ + Adenosyl cobinamide phosphate  (cytosol)
   Genes: WP_066470488.1

19. 5-aminolevulinate hydro-lyase (adding 5-aminolevulinate and cyclizing; porphobilinogen-forming) (rxn00029_c0), EC 4.2.1.24
   2 5-Aminolevulinate -> 2 H2O + H+ + Porphobilinogen  (cytosol)
   Genes: hemB [WP_066475302.1]

20. porphobilinogen:(4-[2-carboxyethyl]-3-[carboxymethyl]pyrrol-2-yl)methyltransferase (hydrolysing) (rxn00060_c0), EC 2.5.1.61, 4.3.1.8
   4 Porphobilinogen + H2O -> Hydroxymethylbilane + 4 NH3  (cytosol)
   Genes: hemC [WP_066476569.1]

21. Hydroxymethylbilane hydro-lyase(cyclizing) (rxn02264_c0), EC 4.2.1.75
   Hydroxymethylbilane <-> UroporphyrinogenIII + H2O  (cytosol)
   Genes: Cte04_RS10885 [WP_066477112.1]

22. Uroporphyrinogen-III carboxy-lyase (rxn02288_c0), EC 4.1.1.37
   4 H+ + UroporphyrinogenIII -> 4 CO2 + CoproporphyrinogenIII  (cytosol)
   Genes: hemE [WP_066480048.1]

23. coproporphyrinogen-III:S-adenosyl-L-methionine oxidoreductase(decarboxylating) (rxn04704_c0), EC 1.3.98.3, 1.3.99.22
   CoproporphyrinogenIII + 2 S-Adenosyl-L-methionine -> ProtoporphyrinogenIX + 2 5'-Deoxyadenosine + 2 CO2 + 2 L-Methionine  (cytosol)
   Genes: hemN [WP_066470519.1]

24. protoporphyrinogen oxidase (rxn20627_c0), EC 1.3.3.4
   3 O2 + ProtoporphyrinogenIX -> 3 H2O2 + Protoporphyrin  (cytosol)

25. protoheme ferro-lyase (protoporphyrin-forming) (rxn00224_c0), EC 4.99.1.1
   Protoporphyrin + Fe2+ <-> Heme + 2 H+  (cytosol)
   Genes: hemH [WP_066483668.1]

26. protoheme IX farnesyltransferase (rxn05120_c0), EC 2.5.1.-
   Heme + Farnesyldiphosphate + H2O -> hemeO + PPi + H+  (cytosol)
   Genes: cyoE [WP_066478380.1] or WP_245633358.1

27. Coproporphyrinogen:oxygen oxidoreductase(decarboxylating) (rxn02303_c0), EC 1.3.3.3
   O2 + 2 H+ + CoproporphyrinogenIII -> 2 H2O + 2 CO2 + ProtoporphyrinogenIX  (cytosol)
   Genes: hemF [WP_066470084.1]

28. L-threonine-O-3-phosphate carboxy-lyase (rxn04385_c0), EC 4.1.1.81
   L-Threonine phosphate + H+ -> CO2 + (R)-1-Aminopropan-2-yl phosphate  (cytosol)
   Genes: Cte04_RS01340 [WP_066470475.1]

29. S-Adenosyl-L-methionine:1-precorrin-6Y C5,15-methyltransferase (C-12-decarboxylating) (rxn03491_c0), EC 2.1.1.132
   Precorrin 6B + 2 S-Adenosyl-L-methionine -> Precorrin 8 + CO2 + 2 S-Adenosyl-homocysteine + 2 H+  (cytosol)
   Genes: Cte04_RS14945 [WP_066479632.1]

30. Precorrin 8X 11,12-methylmutase (rxn03512_c0), EC 5.4.1.2, 5.4.99.61
   3 H+ + Precorrin 8 <-> Hydrogenobyrinate  (cytosol)
   Genes: Cte04_RS14925 [WP_066479608.1]

31. hydrogenobyrinic-acid-a,c-diamide:cobalt cobalt-ligase (ADP-forming) (rxn03542_c0), EC 6.6.1.2
   Hydrogenobyrinate diamide + H2O + ATP + Co2+ -> Cob(II)yrinate diamide + ADP + Phosphate + 2 H+  (cytosol)
   Genes: Cte04_RS12725 [WP_066477980.1] or Cte04_RS12730 [WP_066478174.1] or cobN [WP_066470383.1]

32. ATP:cobinamide Cobeta-adenosyltransferase (rxn05029_c0), EC 2.5.1.17
   Cobinamide + ATP + H+ -> Triphosphate + Adenosyl cobinamide  (cytosol)
   Genes: Cte04_RS07255 [WP_066474573.1] or cobO [WP_066470485.1] or cobO [WP_066470485.1] or Cte04_RS07255 [WP_066474573.1]

33. ATP:cob(I)alamin Co-beta-adenosyltransferase (rxn01084_c0), EC 2.5.1.17
   ATP + Cbl -> Calomide + Triphosphate  (cytosol)
   Genes: cobO [WP_066470485.1] or Cte04_RS07255 [WP_066474573.1]

34. cobyrinate:L-glutamine amido-ligase (ADP-forming) (rxn06979_c0), EC 6.3.5.11
   Cobyrinate + 2 H2O + 2 ATP + 2 L-Glutamine -> 2 ADP + 2 Phosphate + 2 L-Glutamate + 2 H+ + Cob(II)yrinate diamide  (cytosol)
   Genes: Cte04_RS01385 [WP_066471781.1]

35. Fe(II):oxygen oxidoreductase (rxn00056_c0), EC 1.16.3.1
   O2 + 4 H+ + 4 Fe2+ -> 2 H2O + 4 fe3  (cytosol)
   Genes: bfr [WP_066481217.1] or bfr [WP_066472128.1]

36. Nicotinate-nucleotide:dimethylbenzimidazole phospho-D-ribosyltransferase (rxn02897_c0), EC 2.4.2.21
   Dimethylbenzimidazole + Nicotinate ribonucleotide <-> H+ + Niacin + alpha-Ribazole 5'-phosphate  (cytosol)
   Genes: cobT [WP_066483001.1]

37. alpha-ribazole 5-phosphate phosphatase (rxn03150_c0), EC 3.1.3.73
   alpha-Ribazole 5'-phosphate + H2O -> alpha-Ribazole + Phosphate  (cytosol)
   Genes: Cte04_RS06225 [WP_066473761.1]

38. S-Adenosyl-L-methionine:uroporphyrin-III C-methyltransferase (rxn02774_c0), EC 1.3.1.76
   NAD + Precorrin 2 -> NADH + 2 H+ + Sirohydrochlorin  (cytosol)

39. sirohydrochlorin cobalt-lyase (rxn04045_c0), EC 4.99.1.3
   Co2+ + Sirohydrochlorin <-> Cobalt-precorrin 2 + 2 H+  (cytosol)
   Genes: Cte04_RS01215 [WP_245633248.1] or Cte04_RS00580 [WP_066470056.1]

40. S-Adenosyl-L-methionine:uroporphyrin-III C-methyltransferase (rxn02056_c0), EC 4.99.1.4
   Sirohydrochlorin + Fe2+ -> 2 H+ + Siroheme  (cytosol)